Glycine, serine and threonine metabolism in an organism or community that the file does not name
Subsystem of target_model_Cluster24_nrps (kaist-sbml/gem), a genome-scale metabolic model of an organism or community that the file does not name. It holds 7 reactions and 6 genes.

1. S-aminomethyldihydrolipoylprotein:(6S)-tetrahydrofolate aminomethyltransferase (ammonia-forming) (R04125)
   5,10-Methylenetetrahydrofolate + Ammonium + dihydrolipoylprotein ⇌ 5,6,7,8-Tetrahydrofolate + S(8)-aminomethyldihydrolipoylprotein  (cytoplasm)
   Genes: SVEN_RS19510

2. aminoacetone:oxygen oxidoreductase(deaminating) (R02529)
   methylglyoxal + Ammonium + Hydrogen peroxide ⇌ H2O + O2 + ammonioacetone  (cytoplasm)
   Genes: SVEN_RS29280

3. Ectoine hydro-lyase (R06979)
   Ectoine + H2O ⇌ N(gamma)-Acetyldiaminobutyrate  (cytoplasm)
   Genes: SVEN_RS01085

4. acetyl-CoA:L-2,4-diaminobutanoate N4-acetyltransferase (R06978)
   N(gamma)-Acetyldiaminobutyrate + H+ + CoA ⇌ Acetyl-CoA + L-2,4-diazaniumylbutyrate  (cytoplasm)
   Genes: SVEN_RS01075

5. rxn12191 (R08558)
   Betaine aldehyde + H+ + NADPH ⇌ Choline + NADP+  (cytoplasm)
   Genes: SVEN_RS09820

6. choline dehydrogenase (R08557)
   NADH + Betaine aldehyde + H+ ⇌ NAD+ + Choline  (cytoplasm)
   Genes: SVEN_RS09820

7. glycine:oxygen oxidoreductase (deaminating); (R00366)
   H2O + Glycine + O2 ⇌ Ammonium + Hydrogen peroxide + Glyoxylate  (cytoplasm)
   Genes: SVEN_RS35350